Reactions with no subsystem in an organism or community that the file does not name (part 2 of 2)
Subsystem of iLB1025 (pwendering/respiration_modelling), a genome-scale metabolic model of an organism or community that the file does not name. It holds 403 reactions and 300 genes.

- ATP + L-Glutamate + NH4+ => ADP + L-Glutamine + H+ + Phosphate in the chloroplast. Glutamine synthetase, chloroplast, encoded by 306624.
- Chorismate + L-Glutamine <=> Anthranilate + L-Glutamate + H+ + Pyruvate in the chloroplast. Chorismate lyase, encoded by 311045.
- 2-Oxoglutarate + L-Valine <=> 3-Methyl-2-oxobutanoic acid + L-Glutamate in the chloroplast. L-Valine:2-oxoglutarate aminotransferase, encoded by 311621.
- 2-Oxoglutarate + L-Leucine <=> 4-Methyl-2-oxopentanoate + L-Glutamate in the chloroplast. L-Leucine:2-oxoglutarate aminotransferase, encoded by 311621.
- ATP + L-Glutamate + tRNA(Glu) => AMP + L-Glutamyl-tRNA(Glu) + Diphosphate in the chloroplast. Glutamate-tRNA ligase, no gene assigned.
- H+ + 2 Pyruvate => (S)-2-Acetolactate + CO2 in the chloroplast. 2-acetolactate pyruvate-lyase (carboxylating), encoded by 306379.
- (S)-2-Acetolactate + H+ + NADPH => (R)-2,3-Dihydroxy-3-methylbutanoate + NADP+ in the chloroplast. 2,3-Dihydroxy-3-methylbutanoate:NADP+ oxidoreductase (isomerizing), encoded by 303217 or 304175.
- (R)-2,3-Dihydroxy-3-methylbutanoate => 3-Methyl-2-oxobutanoic acid + H2O in the chloroplast. 2,3-dihydroxyisovalerate dehydratase, encoded by 308092.
- ATP + dAMP => ADP + dADP in the cytoplasm. ATP:dAMP phosphotransferase, encoded by 310126 or 308466 or 302480.
- ATP + dADP => ADP + dATP in the cytoplasm. Nucleoside-diphosphate kinase, encoded by 310484 or 306883.
- 1-Deoxy-D-xylulose 5-phosphate + H+ + NADPH <=> 2-C-Methyl-D-erythritol 4-phosphate + NADP+ in the chloroplast. 1-deoxy-D-xylulose-5-phosphate reductoisomerase, encoded by 309037.
- gamma-Carotene <=> Lycopene in the chloroplast. Lycopene cyclase (gamma-carotene producing), encoded by 300741.
- ATP + CoA + (9Z,12Z,15Z)-octadecatrienoic acid => AMP + (9Z,12Z,15Z)-octadecatrienoyl-CoA + Diphosphate in the cytoplasm. long-chain acyl-CoA synthetase (18:3(9Z,12Z,15Z)), encoded by 310127 or 301842.
- Cycloeucalenol <=> Obtusifoliol in the cytoplasm. cycloeucalenol cycloisomerase, encoded by 301025.
- 2 H+ + 3 NADPH + 3 Oxygen + Obtusifoliol => Formate + 4 H2O + 4alpha-Methyl-5alpha-ergosta-8,14,24(28)-trien-3beta-ol + 3 NADP+ in the cytoplasm. obtusifoliol,NADPH:oxygen oxidoreductase (14-methyl cleaving), encoded by 311493.
- H+ + 4alpha-Methyl-5alpha-ergosta-8,14,24(28)-trien-3beta-ol + NADPH <=> 4alpha-Methylfecosterol + NADP+ in the cytoplasm. 4alpha-methyl-5alpha-ergosta-8,14,24(28)-trien-3beta-ol reductase, encoded by 306669.
- H+ + Prephenate => CO2 + H2O + Phenylpyruvate in the cytoplasm. Prephenate dehydratase, encoded by 304413.
- 5-O-(1-Carboxyvinyl)-3-phosphoshikimate + Phosphate <=> Phosphoenolpyruvate + Shikimate 5-phosphate in the chloroplast. enolpyruvylshikimate phosphate synthase, encoded by 305373.
- D-Erythrose 4-phosphate + H2O + Phosphoenolpyruvate => 2-Dehydro-3-deoxy-D-arabino-heptonate 7-phosphate + Phosphate in the chloroplast. 3-deoxy-7-phosphoheptulonate synthase, encoded by 307009.
- Betaine aldehyde + H2O + NAD+ => Betaine + 2 H+ + NADH in the cytoplasm. Betaine-aldehyde dehydrogenase (NAD+), encoded by 306908.
- ATP + L-Lysine + tRNA(Lys) => AMP + L-Lysyl-tRNA + Diphosphate in the mitochondrion. Lysine-tRNA ligase, encoded by 308941.
- ATP + L-Phenylalanine + tRNA(Phe) => AMP + L-Phenylalanyl-tRNA(Phe) + Diphosphate in the mitochondrion. Phenylalanine-tRNA ligase, mitochondrial, encoded by 311876.
- ATP + L-Threonine + tRNA(Thr) => AMP + Diphosphate + L-Threonyl-tRNA(Thr) in the mitochondrion. Threonine-tRNA ligase, mitochondria, encoded by 301517.
- ATP + tRNA(Val) + L-Valine => AMP + Diphosphate + L-Valyl-tRNA(Val) in the chloroplast. Valine-tRNA ligase, chloroplast, encoded by 302364.
- 3-Phospho-D-glycerate <=> 2-Phospho-D-glycerate in the cytoplasm. phosphoglycerate mutase, cytoplasm, encoded by 307024.
- 3-Phospho-D-glycerate <=> 2-Phospho-D-glycerate in the mitochondrion. phosphoglycerate mutase, mitochondria, encoded by 303596 or 309379.
- H+ + NADH + (2E)-decenoyl-[acyl-carrier protein] => Decanoyl-[acyl-carrier protein] + NAD+ in the chloroplast. enoyl-[acyl-carrier-protein] reductase (NADH) (n-C10:0), encoded by 301328.
- H+ + NADH + (2E)-tetradecenoyl-[acyl-carrier protein] => Myristoyl-[acyl-carrier protein] (C14:0) + NAD+ in the chloroplast. enoyl-[acyl-carrier-protein] reductase (NADH) (n-C14:0), encoded by 301328.
- H2O + Myristoyl-[acyl-carrier protein] (C14:0) => Acyl-carrier protein + H+ + Tetradecanoate (C14:0) in the chloroplast. fatty-acyl-ACP hydrolase (n-C14:0), encoded by 309713.
- H+ + NADH + (2E)-octenoyl-[acyl-carrier protein] => NAD+ + Octanoyl-[acyl-carrier protein] (C8:0) in the chloroplast. enoyl-[acyl-carrier-protein] reductase (NADH) (n-C8:0), encoded by 301328.
- H+ + NADH + (2E)-octadecenoyl-[acyl-carrier protein] => NAD+ + Octadecanoyl-[acyl-carrier protein] (C18:0) in the chloroplast. enoyl-[acyl-carrier-protein] reductase (NADH) (n-C18:0), encoded by 301328.
- 6 Ferredoxin (reduced) [2Fe-2S] + 8 H+ + Nitrite => 6 Ferredoxin (oxidized) [2Fe-2S] + 2 H2O + NH4+ in the cytoplasm. Ferredoxin-Nitrite Reductase, encoded by 308097.
- 2 Ferredoxin (reduced) [2Fe-2S] + H+ + NADP+ <=> 2 Ferredoxin (oxidized) [2Fe-2S] + NADPH in the cytoplasm. Ferredoxin:NADP reductase, encoded by 311127.
- 3-Dehydroquinate => 3-Dehydroshikimate + H2O in the chloroplast. 3-dehydroquinate dehydratase, encoded by 310050.
- 3-Dehydroshikimate + H+ + NADPH <=> NADP+ + Shikimate in the chloroplast. 5-dehydroshikimate reductase, encoded by 310050.
- ATP + Shikimate => ADP + H+ + Shikimate 5-phosphate in the chloroplast. shikimate kinase, encoded by 301011.
- D-Fructose 6-phosphate + Phosphate => Acetyl phosphate + D-Erythrose 4-phosphate + H2O in the cytoplasm. D-fructose-6-phosphate D-erythrose-4-phosphate-lyase, encoded by 308127.
- 4 H+ + Uroporphyrinogen III => 4 CO2 + Coproporphyrinogen III in the cytoplasm. Uroporphyrinogen decarboxylase (uroporphyrinogen III), encoded by 311193.
- N-(L-Arginino)succinate => L-Arginine + Fumarate in the cytoplasm. argininosuccinate lyase, encoded by 301673.
- L-Arginine + H2O => Ornithine + Urea in the cytoplasm. arginase, encoded by 302565.
- Ornithine <=> NH4+ + L-Proline in the cytoplasm. Ornithine cyclodeaminase, encoded by 306018.
- 2-Methyl-6-phytylquinol + S-Adenosyl-L-methionine => 2,3-Dimethyl-5-phytylquinol + S-Adenosyl-L-homocysteine + H+ in the chloroplast. 2-methyl-6-phytyl-1,4-benzoquinol C3-methyltransferase, encoded by 307665.
- 2,3-Dimethyl-5-phytylquinol => gamma-Tocopherol in the chloroplast. Gamma-tocopherol cyclase, encoded by 306194.
- ATP + D-Glucose => ADP + D-Glucose 6-phosphate + H+ in the cytoplasm. Glucokinase, encoded by 304809.
- Isocitrate + NAD+ => 2-Oxoglutarate + CO2 + NADH in the mitochondrion. Isocitrate dehydrogenase, encoded by 302582 or 307816.
- FAD, oxidized + L-Proline => (S)-1-Pyrroline-5-carboxylate + FADH2, reduced + H+ in the mitochondrion. proline dehydrogenase, encoded by 300201 or 306345.
- Adenylyl sulfate + ATP => ADP + H+ + 3-Phosphoadenylyl sulfate in the chloroplast. Adenosine phosphosulfate kinase, encoded by 307112.
- O-Acetyl-L-homoserine + Hydrogen sulfide => Acetate + L-Homocysteine in the cytoplasm. O-acetyl-L-homoserine acetate-lyase, encoded by 300089.
- GTP + H2O => 7,8-Dihydroneopterin 3-triphosphate + Formate + H+ in the cytoplasm. GTP cyclohydrolase, encoded by 300395.
- 7,8-Dihydroneopterin 3-triphosphate <=> 6-Pyruvoyltetrahydropterin + Triphosphate in the cytoplasm. 6-pyruvoyltetrahydropterin synthase, encoded by 305410.
- 6-Pyruvoyltetrahydropterin + 2 H+ + 2 NADPH <=> 2 NADP+ + Tetrahydrobiopterin in the cytoplasm. sepiapterin reductase, encoded by 309911.
- H2O + (9Z)-hexadecenoyl-[acyl-carrier protein] => Acyl-carrier protein + H+ + (9Z)-hexadecenoate in the chloroplast. fatty-acyl-ACP hydrolase (9Z, n-C16:1), encoded by 309713.
- H2O + (9Z)-octadecenoyl-[acyl-carrier-protein] => Acyl-carrier protein + H+ + (9Z)-octadecenoic acid (C18:1) in the chloroplast. fatty-acyl-ACP hydrolase (9Z n-C18:1), encoded by 309713.
- ATP + CoA + Tetradecanoate (C14:0) => AMP + Diphosphate + Tetradecanoyl-CoA (C14:0) in the cytoplasm. long-chain acyl-CoA synthetase (14:0), encoded by 310127 or 301842.
- ATP + CoA + (9Z)-hexadecenoate => AMP + (9Z)-hexadecenoyl-CoA + Diphosphate in the cytoplasm. long-chain acyl-CoA synthetase (16:1(9Z)), encoded by 310127 or 301842.
- Dihydroxyacetone phosphate + H+ + NADH <=> Glycerol 3-phosphate + NAD+ in the cytoplasm. glycerol-3-phosphate dehydrogenase (NAD), encoded by 310418.
- H2O + 1-9-octadecenoyl-2-9-octadecenoyl-sn-glycerol-3-phosphate => 1,2-Diacyl-sn-glycerol(18:1(9Z)/18:1(9Z)) + Phosphate in the cytoplasm. Phosphatidate phosphatase (18:1(9Z)/18:1(9Z)), encoded by 309510 or 302974 or 311170.
- ATP + CoA + (6Z,9Z,12Z,15Z)-octadecatetraenoate => AMP + Diphosphate + (6Z,9Z,12Z,15Z)-octadecatetraenoyl-CoA in the cytoplasm. long-chain acyl-CoA synthetase (18:4(6Z,9Z,12Z,15Z)), encoded by 310127 or 301842.
- Eicosanoate (C20:0) + ATP + CoA => AMP + Eicosanoyl-CoA + Diphosphate in the cytoplasm. very long-chain acyl-CoA synthetase (20:0), encoded by 310127 or 301842.
- ATP + CoA + Tetracosanoate (C24:0) => AMP + Tetracosanoyl-CoA + Diphosphate in the cytoplasm. very long-chain acyl-CoA synthetase (24:0), encoded by 310127 or 301842.
- H2O + 1-9,12-octadecadienoyl-2-9,12-octadecadienoyl-sn-glycerol-3-phosphate => 1,2-Diacyl-sn-glycerol(18:2(9Z,12Z)/18:2(9Z,12Z)) + Phosphate in the cytoplasm. Phosphatidate phosphatase(18:2(9Z,12Z)/18:2(9Z,12Z)), encoded by 309510 or 302974 or 311170.
- ATP + 1D-myo-Inositol 1,3,4,5,6-pentakisphosphate => ADP + H+ + D-myo-inositol 1,2,3,4,5,6-pentakiphosphate in the cytoplasm. inositol-pentakisphosphate 2-kinase, encoded by 308911.
- (5Z,8Z,11Z,14Z)-eicosatetraenoic acid + ATP + CoA => AMP + (5Z,8Z,11Z,14Z)-eicosatetraenoyl-CoA + Diphosphate in the cytoplasm. long-chain acyl-CoA synthetase (20:4(5Z,8Z,11Z,14Z)), encoded by 310127 or 301842.
- sn-Glycero-3-phosphocholine + H2O => Choline + Glycerol 3-phosphate + H+ in the cytoplasm. Glycero-3-phosphocholine glycerophosphohydrolase, encoded by 309250 or 309050.
- sn-Glycero-3-phosphoethanolamine + H2O => Ethanolamine + Glycerol 3-phosphate + H+ in the cytoplasm. Glycero-3-phosphoethanolamine glycerophosphohydrolase, encoded by 309250 or 309050.
- 3-beta-D-Galactosyl-sn-glycerol + H2O => D-Galactose + Glycerol in the cytoplasm. Glycerol-3-galactose galactohydrolase, encoded by 303899.
- H2O + (2E)-octadecenoyl-CoA => 3-hydroxyoctadecanoyl-CoA in the peroxisome. Enoyl-CoA hydratase (18:1(2E)), encoded by 301053.
- 3-hydroxyoctadecanoyl-CoA + NAD+ => 3-oxo-octadecanoyl-CoA + H+ + NADH in the peroxisome. 3-hydroxacyl-CoA dehydrogenase (18:0), encoded by 301053.
- 3-oxo-octadecanoyl-CoA + CoA => Acetyl-CoA + Palmitoyl-CoA (C16:0) in the peroxisome. Beta-ketoacyl CoA thiolase (18:0), encoded by 308061.
- Acetyl-CoA + L-Carnitine => Acetyl-l-carnitine + CoA in the peroxisome. Carnitine acyltransferase (Acetyl-CoA), encoded by 304630.
- FAD, oxidized + Palmitoyl-CoA (C16:0) => FADH2, reduced + (2E)-hexadecenoyl-CoA in the peroxisome. Acyl-CoA oxidase (16:0), encoded by 301799.
- H2O + (2E)-hexadecenoyl-CoA => 3-hydroxyhexadecanoyl-CoA in the peroxisome. Enoyl-CoA hydratase (16:1(2E)), encoded by 301053.
- 3-hydroxyhexadecanoyl-CoA + NAD+ => 3-oxo-hexadecanoyl-CoA + H+ + NADH in the peroxisome. 3-hydroxacyl-CoA dehydrogenase (16:0), encoded by 301053.
- 3-oxo-hexadecanoyl-CoA + CoA => Acetyl-CoA + Tetradecanoyl-CoA (C14:0) in the peroxisome. Beta-ketoacyl CoA thiolase (16:0), encoded by 308061.
- FAD, oxidized + Tetradecanoyl-CoA (C14:0) => FADH2, reduced + (2E)-tetradecenoyl-CoA in the peroxisome. Acyl-CoA oxidase (14:0), encoded by 301799.
- H2O + (2E)-tetradecenoyl-CoA => 3-hydroxytetradecanoyl-CoA in the peroxisome. Enoyl-CoA hydratase (14:1(2E)), encoded by 301053.
- 3-hydroxytetradecanoyl-CoA + NAD+ => 3-oxo-tetradecanoyl-CoA + H+ + NADH in the peroxisome. 3-hydroxacyl-CoA dehydrogenase (14:0), encoded by 301053.
- 3-oxo-tetradecanoyl-CoA + CoA => Acetyl-CoA + Dodecanoyl-CoA (C12:0) in the peroxisome. Beta-ketoacyl CoA thiolase (14:0), encoded by 308061.
- Dodecanoyl-CoA (C12:0) + FAD, oxidized => (2E)-dodecaenoyl-CoA + FADH2, reduced in the peroxisome. Acyl-CoA oxidase (12:0), encoded by 301799.
- (2E)-dodecaenoyl-CoA + H2O => 3-hydroxydodecanoyl-CoA in the peroxisome. Enoyl-CoA hydratase (12:1(2E)), encoded by 301053.
- 3-hydroxydodecanoyl-CoA + NAD+ => 3-oxo-dodecanoyl-CoA + H+ + NADH in the peroxisome. 3-hydroxacyl-CoA dehydrogenase (12:0), encoded by 301053.
- 3-oxo-dodecanoyl-CoA + CoA => Acetyl-CoA + Decanoyl-CoA in the peroxisome. Beta-ketoacyl CoA thiolase (12:0), encoded by 308061.
- Decanoyl-CoA + FAD, oxidized => (2E)-decenoyl-CoA + FADH2, reduced in the peroxisome. Acyl-CoA oxidase (10:0), encoded by 301799.
- (2E)-decenoyl-CoA + H2O => 3-hydroxydecanoyl-CoA in the peroxisome. Enoyl-CoA hydratase (10:1(2E)), encoded by 301053.
- 3-hydroxydecanoyl-CoA + NAD+ => 3-oxo-decanoyl-CoA + H+ + NADH in the peroxisome. 3-hydroxacyl-CoA dehydrogenase (10:0), encoded by 301053.
- 3-oxo-decanoyl-CoA + CoA => Acetyl-CoA + Octanoyl-CoA (C8:0) in the peroxisome. Beta-ketoacyl CoA thiolase (10:0), encoded by 308061.
- H2O + (2E)-hexadecenoyl-CoA => 3-hydroxyhexadecanoyl-CoA in the mitochondrion. Enoyl-CoA hydratase (16:1)(2E), encoded by 307969 or 309435.
- 3-hydroxyhexadecanoyl-CoA + NAD+ => 3-oxo-hexadecanoyl-CoA + H+ + NADH in the mitochondrion. 3-hydroxacyl-CoA dehydrogenase (16:0), encoded by 307969 or 300949 or 307814.
- 3-oxo-hexadecanoyl-CoA + CoA => Acetyl-CoA + Tetradecanoyl-CoA (C14:0) in the mitochondrion. Beta-ketoacyl CoA thiolase (16:0), encoded by 302239 or 306012.
- H2O + (2E)-tetradecenoyl-CoA => 3-hydroxytetradecanoyl-CoA in the mitochondrion. Enoyl-CoA hydratase (14:1)(2E), encoded by 307969 or 309435.
- 3-hydroxytetradecanoyl-CoA + NAD+ => 3-oxo-tetradecanoyl-CoA + H+ + NADH in the mitochondrion. 3-hydroxacyl-CoA dehydrogenase (14:0), encoded by 307969 or 300949 or 307814.
- 3-oxo-tetradecanoyl-CoA + CoA => Acetyl-CoA + Dodecanoyl-CoA (C12:0) in the mitochondrion. Beta-ketoacyl CoA thiolase (14:0), encoded by 302239 or 306012.
- (2E)-decenoyl-CoA + H2O => 3-hydroxydecanoyl-CoA in the mitochondrion. Enoyl-CoA hydratase (10:1)(2E), encoded by 307969 or 309435.
- 3-hydroxydecanoyl-CoA + NAD+ => 3-oxo-decanoyl-CoA + H+ + NADH in the mitochondrion. 3-hydroxacyl-CoA dehydrogenase (10:0), encoded by 307969 or 300949 or 307814.
- 3-oxo-decanoyl-CoA + CoA => Acetyl-CoA + Octanoyl-CoA (C8:0) in the mitochondrion. Beta-ketoacyl CoA thiolase (10:0), encoded by 302239 or 306012.
- H2O + (2E)-octenoyl-CoA => 3-hydroxyoctanoyl-CoA in the mitochondrion. Enoyl-CoA hydratase (8:1)(2E), encoded by 307969 or 309435.
- 3-hydroxyoctanoyl-CoA + NAD+ => 3-oxo-octanoyl-CoA + H+ + NADH in the mitochondrion. 3-hydroxacyl-CoA dehydrogenase (8:0), encoded by 307969 or 300949 or 307814.
- 3-oxo-octanoyl-CoA + CoA => Acetyl-CoA + Hexanoyl-CoA in the mitochondrion. Beta-ketoacyl CoA thiolase (8:0), encoded by 302239 or 306012.
- H2O + (2E)-hexenoyl-CoA => 3-hydroxyhexanoyl-CoA in the mitochondrion. Enoyl-CoA hydratase (6:1)(2E), encoded by 307969 or 309435.
- 3-hydroxyhexanoyl-CoA + NAD+ => 3-oxo-hexanoyl-CoA + H+ + NADH in the mitochondrion. 3-hydroxacyl-CoA dehydrogenase (6:0), encoded by 307969 or 300949 or 307814.
- 3-oxo-hexanoyl-CoA + CoA => Acetyl-CoA + Butanoyl-CoA in the mitochondrion. Beta-ketoacyl CoA thiolase (6:0), encoded by 302239 or 306012.
- Butanoyl-CoA + FAD, oxidized => (2E)-butenoyl-CoA (Crotonyl-CoA) + FADH2, reduced in the mitochondrion. Butanoyl-CoA dehydrogenase, encoded by 311943.
- (2E)-butenoyl-CoA (Crotonyl-CoA) + H2O => 3-hydroxybutanoyl-CoA in the mitochondrion. (S)-3-hydroxybutanoyl-CoA hydro-lyase (4:0), encoded by 307969 or 309435.
- 3-hydroxybutanoyl-CoA + NAD+ => Acetoacetyl-CoA + H+ + NADH in the mitochondrion. 3-hydroxbutanoyl-CoA dehydrogenase (4:0), encoded by 300949 or 307814.
- (3Z)-dodecenoyl-CoA => (2E)-dodecenoyl-CoA in the mitochondrion. Delta-3(Z)-Delta-2(E)-enoyl-CoA isomerase (12:1(3Z)), encoded by 301332.
- (2E)-dodecenoyl-CoA + H2O => 3-hydroxydodecanoyl-CoA in the mitochondrion. Enoyl-CoA hydratase (12:1)(2E), encoded by 307969 or 309435.
- 3-hydroxydodecanoyl-CoA + NAD+ => 3-oxo-dodecanoyl-CoA + H+ + NADH in the mitochondrion. 3-hydroxacyl-CoA dehydrogenase (12:0), encoded by 307969 or 300949 or 307814.
- 3-oxo-dodecanoyl-CoA + CoA => Acetyl-CoA + Decanoyl-CoA in the mitochondrion. Beta-ketoacyl CoA thiolase (12:0), encoded by 302239 or 306012.
- H2O + UDP => H+ + Phosphate + UMP in the cytoplasm. UDP phosphohydrolase, encoded by 311712 or 311791.
- H2O + UMP => Phosphate + Uridine in the cytoplasm. Uridine 5"-monophosphate phosphohydrolase, encoded by 305003.
- ATP + Uridine => ADP + H+ + UMP in the cytoplasm. ATP:uridine 5"-phosphotransferase, encoded by 305534.
- GTP + Uridine => GDP + H+ + UMP in the cytoplasm. GTP:uridine 5"-phosphotransferase, encoded by 305534.
- ITP + Uridine => H+ + IDP + UMP in the cytoplasm. ITP:uridine 5"-phosphotransferase, encoded by 305534.
- H+ + IDP + Phosphate => H2O + ITP in the cytoplasm. ITP-apyrase, encoded by 304114.
- H2O + ITP => H+ + IMP + Diphosphate in the cytoplasm. Inosine 5"-triphosphate pyrophosphohydrolase, encoded by 309324.
- ATP + IDP => ADP + ITP in the cytoplasm. ATP:IDP phosphotransferase, encoded by 310484 or 306883.
- ATP + UDP => ADP + UTP in the cytoplasm. ATP:UDP phosphotransferase, encoded by 306883 or 310484.
- ATP + NH4+ + UTP => ADP + CTP + 2 H+ + Phosphate in the cytoplasm. UTP:ammonia ligase (ADP-forming), encoded by 307308.
- Choline phosphate + CTP + H+ => CDP-choline + Diphosphate in the cytoplasm. CTP: phosphatidylcholine cytidylyltransferase, encoded by 307727.
- CTP + H2O => CDP + H+ + Phosphate in the cytoplasm. CTP phosphohydrolase, encoded by 311712 or 311791.
- CDP + Thioredoxin, reduced => dCDP + H2O + Thioredoxin disulfide, oxidized in the cytoplasm. 2'-Deoxycytidine diphosphate:oxidized-thioredoxin 2'-oxidoreductase, encoded by 300705 and 300818 and 308782.
- ATP + dCDP => ADP + dCTP in the cytoplasm. ATP:dCDP phosphotransferase, encoded by 306883 or 310484.
- ATP + dCMP <=> ADP + dCDP in the cytoplasm. ATP:dCMP phosphotransferase, encoded by 306186.
- H+ + NADPH + Thioredoxin disulfide, oxidized => NADP+ + Thioredoxin, reduced in the cytoplasm. Thioredoxin-disulfide reductase, encoded by 306448.
- GDP + Thioredoxin, reduced => dGDP + H2O + Thioredoxin disulfide, oxidized in the cytoplasm. 2'-Deoxyguanosine 5'-diphosphate:oxidized-thioredoxin 2'-oxidoreductase, encoded by 300705 and 300818 and 308782.
- ATP + dGDP => ADP + dGTP in the cytoplasm. ATP:dGDP phosphotransferase, encoded by 310484 or 306883.
- dGTP + H2O => dGMP + H+ + Diphosphate in the cytoplasm. 2"-Deoxyguanosine 5"-triphosphate diphosphohydrolase, encoded by 309324.
- dGMP + H2O <=> Deoxyguanosine + Phosphate in the cytoplasm. 2"-Deoxyguanosine 5"-monophosphate phosphohydrolase, encoded by 305003 or 304984.
- ATP + dGMP => ADP + dGDP in the cytoplasm. ATP:dGMP phosphotransferase, encoded by 307803 or 301648.
- ADP + Thioredoxin, reduced => dADP + H2O + Thioredoxin disulfide, oxidized in the cytoplasm. 2'-Deoxyadenosine 5'-diphosphate:oxidized-thioredoxin 2'-oxidoreductase, encoded by 300705 and 300818 and 308782.
- CDP + H2O => CMP + H+ + Phosphate in the cytoplasm. CDP phosphohydrolase, encoded by 311712 or 311791.
- ATP + CDP => ADP + CTP in the cytoplasm. ATP:CDP phosphotransferase, encoded by 306883 or 310484.
- 0.7997 ATP + 0.7612 CTP + 0.7612 GTP + 0.7997 UTP => Biomass: RNA + 3.1217 Diphosphate in the cytoplasm. Biomass component: RNA, no gene assigned.
- D-Glucose 1-phosphate + H+ + UTP => Diphosphate + UDP-glucose in the cytoplasm. UTP:alpha-D-glucose-1-phosphate uridylyltransferase, encoded by 303943.
- H2O + 2 NAD+ + UDP-glucose => 3 H+ + 2 NADH + UDP-glucuronate in the cytoplasm. UDP-glucose 6-dehydrogenase, encoded by 307588.
- 0.2729 GDP-L-fucose + 0.1256 GDP-mannose-2-sulfate + 1.548 GDP-mannose + 0.2126 UDP-L-arabinose + 1.8039 UDP-glucose + 0.9697 UDP-alpha-D-galactose + 0.3533 UDP-glucuronate + 0.4968 UDP-beta-L-rhamnose + 0.5039 UDP-D-xylose => biomass: carbohydrates + 1.9465 GDP + 6.2866 H+ + 4.3401 UDP in the cytoplasm. Biomass component: Carbohydrates, no gene assigned.
- UDP-glucose <=> UDP-alpha-D-galactose in the cytoplasm. UDP-galactose 4-epimerase, encoded by 308013.
- H2O + UTP => H+ + Phosphate + UDP in the cytoplasm. UTP phosphohydrolase, encoded by 311712 or 311791.
- H2O + UTP => H+ + Diphosphate + UMP in the cytoplasm. UTP pyrophosphohydrolase, encoded by 309324.
- ATP + dUDP => ADP + dUTP in the cytoplasm. ATP:dUDP phosphotransferase, encoded by 306883 or 310484.
- dUTP + H2O => dUMP + H+ + Diphosphate in the cytoplasm. dUTP pyrophosphohydrolase, encoded by 309324.
- CMP + H2O => Cytidine + Phosphate in the cytoplasm. Cytidine-5"-monophosphate phosphohydrolase, encoded by 305003.
- ATP + Cytidine => ADP + CMP + H+ in the cytoplasm. ATP:cytidine 5"-phosphotransferase, encoded by 305534.
- Cytidine + GTP => CMP + GDP + H+ in the cytoplasm. GTP:cytidine 5"-phosphotransferase, encoded by 305534.
- Cytosine + H2O + H+ => NH4+ + Uracil in the cytoplasm. Cytosine deaminase, encoded by 301530.
- dCMP + H2O + H+ => dUMP + NH4+ in the cytoplasm. dCMP aminohydrolase, encoded by 304891.
- ATP + CMP => ADP + CDP in the cytoplasm. ATP:CMP phosphotransferase, encoded by 306186.
- N6-(1,2-Dicarboxyethyl)-AMP => AMP + Fumarate in the cytoplasm. N6-(1,2-dicarboxyethyl)AMP AMP-lyase (fumarate-forming), encoded by 307484.
- ADP + H2O => AMP + H+ + Phosphate in the cytoplasm. ADP phosphohydrolase, encoded by 304114.
- GDP + H2O => GMP + H+ + Phosphate in the cytoplasm. GDP phosphohydrolase, encoded by 304114.
- AMP + H2O => Adenosine + Phosphate in the cytoplasm. AMP-5"-nucleotidase, encoded by 305003 or 304984.
- Adenosine + ATP => ADP + AMP + H+ in the cytoplasm. Adenosine kinase, encoded by 311252.
- Adenosine + H2O + H+ => Inosine + NH4+ in the cytoplasm. Adenosine deaminase, encoded by 304556.
- dAMP + H2O <=> Deoxyadenosine + Phosphate in the cytoplasm. 2"-Deoxyadenosine 5"-monophosphate phosphohydrolase, encoded by 305003 or 304984.
- Deoxyadenosine + H2O + H+ => Deoxyinosine + NH4+ in the cytoplasm. Adenosine deaminase, encoded by 304556.
- H2O + Hypoxanthine + NAD+ => H+ + NADH + Xanthine in the cytoplasm. Hypoxanthine dehydrogenase, encoded by 305124.
- H2O + Oxygen + Xanthine => Hydrogen peroxide + Urate in the cytoplasm. Xanthine dehydrogenase, encoded by 305124.
- ATP + GDP => ADP + GTP in the cytoplasm. ATP:GDP phosphotransferase, encoded by 310484 or 306883.
- GTP + H2O => GMP + H+ + Diphosphate in the cytoplasm. Nucleoside-triphosphate diphosphatase (GTP), encoded by 309324.
- ATP + H+ + Sulfate => Adenylyl sulfate + Diphosphate in the cytoplasm. ATP:Sulfate adenylyltransferase, encoded by 307974.
- ATP => 3,5-Cyclic AMP + Diphosphate in the cytoplasm. Adenylate cyclase, encoded by 303427.
- 3,5-Cyclic AMP + H2O => AMP + H+ in the cytoplasm. cAMP phosphodiesterase, encoded by 306168.
- Isocitrate + NADP+ => 2-Oxoglutarate + CO2 + NADPH in the mitochondrion. Isocitrate dehydrogenase, encoded by 302582 or 307816.
- 3-Carboxy-4-methyl-2-oxopentanoate + H+ => 4-Methyl-2-oxopentanoate + CO2 in the mitochondrion. Isopropyl-3-oxosuccinate degredation (spontaneous), no gene assigned.
- 4-Methyl-2-oxopentanoate + CoA + NAD+ => CO2 + 3-Methylbutanoyl-CoA + NADH in the mitochondrion. Branched chain keto acid dehydrogenase; 3-methyl butanoyl-CoA forming, encoded by 309753 and 310882 and 305705 and 305791.
- FAD, oxidized + 3-Methylbutanoyl-CoA => 3-Methylcrotonyl-CoA + FADH2, reduced in the mitochondrion. Isovaleryl-CoA dehydrogenase, encoded by 308667.
- H2O + L-Tryptophan => Indole + NH4+ + Pyruvate in the cytoplasm. L-tryptophan indole-lyase (deaminating), encoded by 307160.
- Agmatine + H2O => N-Carbamoylputrescine + NH4+ in the cytoplasm. Agmatine deiminase, encoded by 300111.
- S-Adenosylmethioninamine + Spermidine => 5'-Methylthioadenosine + H+ + Spermine in the cytoplasm. S-adenosylmethioninamine:spermidine 3-aminopropyltransferase, encoded by 309404 or 308399.
- L-2-Aminoadipate 6-semialdehyde + H2O + NAD+ => L-2-Aminoadipate + 2 H+ + NADH in the cytoplasm. L-aminoadipate-semialdehyde dehydrogenase (NADH), encoded by 301989.
- 2-Oxoadipate + CoA + NAD+ => CO2 + Glutaryl-CoA + NADH in the mitochondrion. 2-oxoadipate dehydrogenase, encoded by 300421 and 305180.
- 2,3-Diketo-5-methylthiopentyl-1-phosphate + H2O => 1,2-Dihydroxy-5-(methylthio)pent-1-en-3-one + Phosphate in the cytoplasm. 2,3-Diketo-5-methylthiopentyl-1-phosphate phosphohydrolase, encoded by 311347.
- 1,2-Dihydroxy-5-(methylthio)pent-1-en-3-one + Oxygen => 4-Methylthio-2-oxobutanoic acid + Formate + 2 H+ in the cytoplasm. 1,2-dihydroxy-5-(methylthio)pent-1-en-3-one:oxygen oxidoreductase, encoded by 300839.
- H+ + Bicarbonate <=> CO2 + H2O in the chloroplast. Carbonic anhydrase, chloroplast, encoded by 303871 or 311660 or 300968 or 306874 or 311919 or 303635 or 304857.
- H+ + Bicarbonate <=> CO2 + H2O in the mitochondrion. Carbonic anhydrase, mitochondrial, encoded by 311877 or 306371.
- ATP + (R)-Mevalonate => (R)-5-Phosphomevalonate + ADP + H+ in the cytoplasm. Mevalonate kinase, encoded by 310900.
- 2-Methyl-6-phytylquinol => delta_tocopherol in the chloroplast. Delta-tocopherol cyclase, encoded by 306194.
- S-Adenosyl-L-methionine + beta_tocopherol => S-Adenosyl-L-homocysteine + alpha-Tocopherol + H+ in the chloroplast. Beta-tocopherol methyltransferase, no gene assigned.
- 3-(4-Hydroxyphenyl)pyruvate + H+ + NADH => 3-(4-Hydroxyphenyl)lactate + NAD+ in the mitochondrion. 3-(4-Hydroxyphenyl)pyruvate oxidoreductase, encoded by 311856.
- 3-(4-Hydroxyphenyl)lactate => 4-Coumarate + H2O in the mitochondrion. 3-(4-Hydroxyphenyl)lactate hydro-lyase, no gene assigned.
- 4-Coumarate + ATP + CoA => AMP + p-coumaroyl-CoA + Diphosphate in the mitochondrion. p-coumaroyl-CoA formation, encoded by 301271.
- CoA + p-coumaroyl-CoA + H2O + NAD+ => 4-Hydroxybenzoyl-CoA + Acetyl-CoA + H+ + NADH in the mitochondrion. 4-hydroxybenzoyl-CoA formation, no gene assigned.
- 4-Hydroxybenzoyl-CoA + H2O => 4-Hydroxybenzoate + CoA + H+ in the mitochondrion. 4-hydroxybenzoate formation, encoded by 309650.
- Fecosterol => Episterol in the cytoplasm. Fecosterol isomerase, encoded by 304302.
- Sphinganine 1-phosphate => Ethanolamine phosphate + Hexadecanal in the cytoplasm. Sphinganine-1-phosphate palmitaldehyde-lyase, encoded by 305090.
- H2O + Hexadecanal + NAD+ => 2 H+ + Hexadecanoate (C16:0) + NADH in the cytoplasm. Aldehyde dehydrogenase (hexadecanal), encoded by 301160.
- ATP + CoA + Hexadecanoate (C16:0) => AMP + Palmitoyl-CoA (C16:0) + Diphosphate in the cytoplasm. long-chain acyl-CoA synthetase (16:0), encoded by 310127 or 301842.
- 1-9-Octadecenoyl-sn-glycerol-3-phosphate + Palmitoyl-CoA (C16:0) => CoA + 1-9-octadecenoyl-2-hexadecanoyl-sn-glycerol-3-phosphate in the cytoplasm. 1-9-Octadecenoyl-sn-glycerol-3-phosphate O-acyltransferase (C16:0) (CoA Substrate), encoded by 302778 or 302917.
- Sphingosine 1-phosphate => Ethanolamine phosphate + Hexadecenal in the cytoplasm. Sphingposine-1-phosphate palmitaldehyde-lyase, encoded by 305090.
- H2O + Sphinganine 1-phosphate => Phosphate + Sphinganine in the cytoplasm. Sphingolipid long chain base phosphohydrolase (sphinganine), encoded by 309510 or 311170.
- H2O + Sphingosine 1-phosphate => Phosphate + Sphingosine in the cytoplasm. Sphingolipid long chain base phosphohydrolase (sphingosine), encoded by 309510 or 311170.
- ATP + Thiamin diphosphate => ADP + Thiamin triphosphate in the cytoplasm. Thiamine diphosphate-phosphokinase, encoded by 312056.
- ATP + tRNA(Tyr) + L-Tyrosine => AMP + Diphosphate + L-Tyrosyl-tRNA(Tyr) in the mitochondrion. Tyrosine-tRNA ligase, mitochondria, encoded by Phatr_27323.
- Glycolate + Oxygen => Glyoxylate + Hydrogen peroxide in the peroxisome. Glycolate oxidase, encoded by 308830.
- 2-Dehydropantoate + H+ + NADPH <=> NADP+ + (R)-Pantoate in the mitochondrion. 2-dehydropantoate 2-reductase, encoded by 311089.
- (R)-4'-Phosphopantothenoyl-L-cysteine + H+ => CO2 + Pantetheine 4-phosphate in the mitochondrion. Phosphopantothenoylcysteine decarboxylase, encoded by 301319.
- ATP + H+ + Nicotinate D-ribonucleotide => Deamino-NAD+ + Diphosphate in the cytoplasm. Nicotinate-nucleotide adenylyltransferase, no gene assigned.
- ATP + Deamino-NAD+ + L-Glutamine + H2O => AMP + L-Glutamate + H+ + NAD+ + Diphosphate in the cytoplasm. NAD synthase (glutamine-hydrolysing), encoded by 301802.
- Hydroxymethylbilane => H2O + Uroporphyrinogen III in the chloroplast. Uroporphyrinogen-III synthase, encoded by 311680.
- 4 H+ + Uroporphyrinogen III => 4 CO2 + Coproporphyrinogen III in the chloroplast. uroporphyrinogen decarboxylase (uroporphyrinogen III), encoded by 309812 or 302152.
- Glutathione disulfide, oxidized + H+ + NADPH => 2 Glutathione, reduced + NADP+ in the chloroplast. Glutathione-disulfide reductase (NADP), chloroplast, encoded by 310104.
- Glutathione disulfide, oxidized + H+ + NADPH => 2 Glutathione, reduced + NADP+ in the cytoplasm. Glutathione-disulfide reductase (NADP), encoded by 310104.
- Glutathione disulfide, oxidized + H+ + NADPH => 2 Glutathione, reduced + NADP+ in the mitochondrion. Glutathione-disulfide reductase (NADP), mitochondria, encoded by 310104.
- NAD+ + Prephenate => 3-(4-Hydroxyphenyl)pyruvate + CO2 + NADH in the cytoplasm. Prephenate:NAD+ oxidoreductase(decarboxylating), no gene assigned.
- D-Fructose 6-phosphate + Diphosphate <=> D-Fructose 1,6-bisphosphate + H+ + Phosphate in the cytoplasm. Pyrophosphate-fructose 6-phosphate 1-phosphotransferase, encoded by 307263.
- D-Xylose <=> D-Xylulose in the cytoplasm. Xylose isomerase, encoded by 305244.
- H+ + NADPH + Thioredoxin disulfide, oxidized => NADP+ + Thioredoxin, reduced in the chloroplast. NADPH-dependent thioredoxin reductase 3, encoded by 308566.
- UDP-D-xylose <=> UDP-L-arabinose in the cytoplasm. UDP-xylose 4-epimerase, encoded by 308013.
- 0.0461 beta-Carotene + 0.6267 Chlorophyll a + 0.047 Chlorophyll c1 + 0.1033 Chlorophyll c2 + 0.0116 Diadinoxanthin + 0.4821 Fucoxanthin => biomass: chlorophylls and pigments in the chloroplast. Biomass component: Chlorophylls and pigments, no gene assigned.
- 0.00773225 Triacylglycerol (16:1(9Z)/16:1(9Z)/16:1(9Z)) + 0.735761 Triacylglycerol (18:1(9Z)/16:0/16:0) + 0.381633 Triacylglycerol (22:6(4Z,7Z,10Z,13Z,16Z,19Z)/20:5(5Z,8Z,11Z,14Z,17Z)/22:6(4Z,7Z,10Z,13Z,16Z,19Z)) => Biomass: Triacylglycerides in the cytoplasm. Biomass component: Triacylglycerides (TAGs), no gene assigned.
- L-Aspartate + ATP + L-Glutamine + H2O => AMP + L-Asparagine + L-Glutamate + H+ + Diphosphate in the cytoplasm. asparagine synthetase, encoded by 305454.
- L-Asparagine + H2O => L-Aspartate + NH4+ in the cytoplasm. asparaginase, encoded by 300115.
- L-Aspartate + ATP + NH4+ => AMP + L-Asparagine + H+ + Diphosphate in the cytoplasm. aspartate---ammonia ligase, encoded by 303643 or 307824.
- H2O + Pyridoxamine phosphate => Phosphate + Pyridoxamine in the cytoplasm. Pyridoxamine-5-phosphate phosphohydrolase, encoded by 302248 or 302054.
- ATP + Pyridoxamine => ADP + H+ + Pyridoxamine phosphate in the cytoplasm. ATP:pyridoxamine 5-phosphotransferase, encoded by 304972.
- H2O + Oxygen + Pyridoxamine => Hydrogen peroxide + NH4+ + Pyridoxal in the cytoplasm. Pyridoxamine:oxygen oxidoreductase (deaminating), encoded by 310444.
- H2O + 1-9-hexadecenoyl-2-9-hexadecenoyl-sn-glycerol-3-phosphate => 1,2-Diacyl-sn-glycerol(16:1(9Z)/16:1(9Z)) + Phosphate in the cytoplasm. Phosphatidate phosphatase (16:1(9Z)/16:1(9Z)), encoded by 309510 or 302974 or 311170.
- 1,2-Diacyl-sn-glycerol(16:1(9Z)/16:1(9Z)) + ATP => ADP + H+ + 1-9-hexadecenoyl-2-9-hexadecenoyl-sn-glycerol-3-phosphate in the cytoplasm. Diacylglycerol kinase(16:1(9Z)/16:1(9Z)), encoded by 306525.